Pathway: Tyrosine metabolism - Pseudomonas aeruginosa PAO1
KEGG pathway pae00350
Organism: Pseudomonas aeruginosa PAO1 (Prokaryotes > Bacteria > other Gammaproteobacteria > Pseudomonas)
Derived from the reference map by orthology, which does not show that the pathway is active here.
Class: Metabolism > Amino acid metabolism

[Tyrosine degradation, tyrosine => homogentisate (module M00044, complete in this genome)]
1) L-Tyrosine <=> 3-(4-Hydroxyphenyl)pyruvate. L-Tyrosine + 2-Oxoglutarate <=> 3-(4-Hydroxyphenyl)pyruvate + L-Glutamate (R00734, EC 2.6.1.1, 2.6.1.57, 2.6.1.9). Catalysed by aspartate aminotransferase: phhC (PA0870); histidinol-phosphate aminotransferase: PA2531, hisC1 (PA4447), hisC2 (PA3165); aromatic-amino-acid transaminase: PA3139, phhC (PA0870).
2) 3-(4-Hydroxyphenyl)pyruvate => Homogentisate. 3-(4-Hydroxyphenyl)pyruvate + Oxygen <=> Homogentisate + CO2 (R02521, EC 1.13.11.27). Catalysed by 4-hydroxyphenylpyruvate dioxygenase: hpd (PA0865), PA0242.
3) Homogentisate => 4-Maleylacetoacetate. Homogentisate + Oxygen <=> 4-Maleylacetoacetate (R02519, EC 1.13.11.5). Catalysed by homogentisate 1,2-dioxygenase: hmgA (PA2009).
4) 4-Maleylacetoacetate <=> 4-Fumarylacetoacetate (R03181, EC 5.2.1.2). Catalysed by maleylacetoacetate isomerase: PA2473, maiA (PA2007).
5) 4-Fumarylacetoacetate => Acetoacetate + Fumarate. Acetoacetate + Fumarate <=> 4-Fumarylacetoacetate + H2O (R01364, EC 3.7.1.2). Catalysed by fumarylacetoacetase: fahA (PA2008).

[Homoprotocatechuate degradation, homoprotocatechuate => 2-oxohept-3-enedioate (module M00533, complete in this genome)]
1) 3,4-Dihydroxyphenylacetate <=> 2-Hydroxy-5-carboxymethylmuconate semialdehyde. 3,4-Dihydroxyphenylacetate + Oxygen <=> 2-Hydroxy-5-carboxymethylmuconate semialdehyde (R03303, EC 1.13.11.15). Catalysed by 3,4-dihydroxyphenylacetate 2,3-dioxygenase: hpcB (PA4124).
2) 2-Hydroxy-5-carboxymethylmuconate semialdehyde <=> 5-Carboxymethyl-2-hydroxymuconate. 2-Hydroxy-5-carboxymethylmuconate semialdehyde + NAD+ + H2O <=> 5-Carboxymethyl-2-hydroxymuconate + NADH + H+ (R04418, EC 1.2.1.60). Catalysed by 5-carboxymethyl-2-hydroxymuconic-semialdehyde dehydrogenase: hpcC (PA4123).
3) 5-Carboxymethyl-2-hydroxymuconate <=> 5-Carboxy-2-oxohept-3-enedioate (R04379, EC 5.3.3.10). Catalysed by 5-carboxymethyl-2-hydroxymuconate isomerase: hpcD (PA4125), PA1966.
4) 5-Carboxy-2-oxohept-3-enedioate => 2-Hydroxyhepta-2,4-dienedioate. 5-Carboxy-2-oxohept-3-enedioate <=> 2-Hydroxyhepta-2,4-dienedioate + CO2 (R04380, EC 4.1.1.68). Catalysed by 5-oxopent-3-ene-1,2,5-tricarboxylate decarboxylase / 2-hydroxyhepta-2,4-diene-1,7-dioate isomerase: PA4121, PA4122.
5) 2-Hydroxyhepta-2,4-dienedioate <=> 2-Oxohept-3-enedioate. 2-Oxohept-3-enedioate <=> 2-Hydroxyhepta-2,4-dienedioate (R04134, EC 5.3.3.-). Catalysed by 5-oxopent-3-ene-1,2,5-tricarboxylate decarboxylase / 2-hydroxyhepta-2,4-diene-1,7-dioate isomerase: PA4121, PA4122.

[Further reactions]
  3,4-Dihydroxyphenylacetaldehyde => 3,4-Dihydroxyphenylacetate. 3,4-Dihydroxyphenylacetaldehyde + NAD+ + H2O <=> 3,4-Dihydroxyphenylacetate + NADH + H+ (R03300, EC 1.2.1.39). Catalysed by phenylacetaldehyde dehydrogenase: PA4073.
  Tyramine => 4-Hydroxyphenylacetaldehyde. Tyramine + H2O + Oxygen <=> 4-Hydroxyphenylacetaldehyde + Ammonia + Hydrogen peroxide (R02382, EC 1.4.3.4). Catalysed by monoamine oxidase: PA0421.
  4-Hydroxyphenylacetaldehyde <=> 4-Hydroxyphenylacetate. 4-Hydroxyphenylacetaldehyde + NAD+ + H2O <=> 4-Hydroxyphenylacetate + NADH + H+ (R02695, EC 1.2.1.39). Catalysed by phenylacetaldehyde dehydrogenase: PA4073.
  2,5-Dihydroxybenzoate => Maleylpyruvate. 2,5-Dihydroxybenzoate + Oxygen <=> Maleylpyruvate (R02656, EC 1.13.11.4). Catalysed by gentisate 1,2-dioxygenase: gtdA (PA2470).
  3-Fumarylpyruvate => Pyruvate + Fumarate. 3-Fumarylpyruvate + H2O <=> Fumarate + Pyruvate (R01085, EC 3.7.1.20). Catalysed by fumarylpyruvate hydrolase: PA2471.
  4-Hydroxyphenylacetate => 3,4-Dihydroxyphenylacetate. 4-Hydroxyphenylacetate + Oxygen + NADH + H+ <=> 3,4-Dihydroxyphenylacetate + NAD+ + H2O (R02698, EC 1.14.14.9). Catalysed by 4-hydroxyphenylacetate 3-monooxygenase: hpaA (PA4091); flavin reductase (NADH): hpaC (PA4092).
  2-Hydroxyhepta-2,4-dienedioate => 2,4-Dihydroxyhept-2-enedioate. 2-Hydroxyhepta-2,4-dienedioate + H2O <=> 2,4-Dihydroxyhept-2-enedioate (R06897, EC 4.2.1.-). Catalysed by 2-oxo-hept-3-ene-1,7-dioate hydratase: hpcG (PA4127).
  2,4-Dihydroxyhept-2-enedioate => Succinate semialdehyde. Succinate semialdehyde + Pyruvate <=> 2,4-Dihydroxyhept-2-enedioate (R01647, EC 4.1.2.52). Catalysed by 4-hydroxy-2-oxoheptanedioate aldolase: PA4128.
  Succinate semialdehyde => Succinate. Succinate semialdehyde + NAD+ + H2O <=> Succinate + NADH + H+ (R00713, EC 1.2.1.16). Catalysed by succinate-semialdehyde dehydrogenase / glutarate-semialdehyde dehydrogenase: gabD (PA0265).
  Succinate semialdehyde => Succinate. Succinate semialdehyde + NADP+ + H2O <=> Succinate + NADPH + H+ (R00714, EC 1.2.1.16, 1.2.1.79). Catalysed by succinate-semialdehyde dehydrogenase / glutarate-semialdehyde dehydrogenase: gabD.
  2-Oxohept-3-enedioate => 2,4-Dihydroxyhept-2-enedioate. 2-Oxohept-3-enedioate + H2O <=> 2,4-Dihydroxyhept-2-enedioate (R04132, EC 4.2.1.-). Catalysed by 2-oxo-hept-3-ene-1,7-dioate hydratase: hpcG.
  Dopamine => 3,4-Dihydroxyphenylacetaldehyde. Dopamine + H2O + Oxygen <=> 3,4-Dihydroxyphenylacetaldehyde + Ammonia + Hydrogen peroxide (R04300, EC 1.4.3.4). Catalysed by monoamine oxidase: PA0421.
  3-Methoxytyramine => 3-Methoxy-4-hydroxyphenylacetaldehyde. 3-Methoxytyramine + H2O + Oxygen <=> 3-Methoxy-4-hydroxyphenylacetaldehyde + Hydrogen peroxide + Ammonia (R04890, EC 1.4.3.4). Catalysed by monoamine oxidase: PA0421.
  L-Noradrenaline => 3,4-Dihydroxymandelaldehyde. L-Noradrenaline + H2O + Oxygen <=> 3,4-Dihydroxymandelaldehyde + Ammonia + Hydrogen peroxide (R02532, EC 1.4.3.4). Catalysed by monoamine oxidase: PA0421.
  L-Normetanephrine => 3-Methoxy-4-hydroxyphenylglycolaldehyde. L-Normetanephrine + H2O + Oxygen <=> 3-Methoxy-4-hydroxyphenylglycolaldehyde + Ammonia + Hydrogen peroxide (R04893, EC 1.4.3.4). Catalysed by monoamine oxidase: PA0421.
  L-Adrenaline => 3,4-Dihydroxymandelaldehyde. L-Adrenaline + H2O + Oxygen <=> 3,4-Dihydroxymandelaldehyde + Methylamine + Hydrogen peroxide (R02919, EC 1.4.3.4). Catalysed by monoamine oxidase: PA0421.
  L-Metanephrine => 3-Methoxy-4-hydroxyphenylglycolaldehyde. L-Metanephrine + H2O + Oxygen <=> 3-Methoxy-4-hydroxyphenylglycolaldehyde + Hydrogen peroxide + Methylamine (R04894, EC 1.4.3.4). Catalysed by monoamine oxidase: PA0421.
  3-Hydroxyphenylacetate => 3,4-Dihydroxyphenylacetate. 3-Hydroxyphenylacetate + Oxygen + NADH + H+ <=> 3,4-Dihydroxyphenylacetate + NAD+ + H2O (R03299, EC 1.14.14.9). Catalysed by 4-hydroxyphenylacetate 3-monooxygenase: hpaA; flavin reductase (NADH): hpaC.
  3,4-Dihydroxyphenylethyleneglycol <=> 3,4-Dihydroxymandelaldehyde. 3,4-Dihydroxyphenylethyleneglycol + NAD+ <=> 3,4-Dihydroxymandelaldehyde + NADH + H+ (R04880, EC 1.1.1.1). Catalysed by S-(hydroxymethyl)glutathione dehydrogenase / alcohol dehydrogenase: adhC (PA3629); alcohol dehydrogenase, propanol-preferring: adhA (PA5427).

[Modules complete in this genome]
  Tyrosine degradation, tyrosine => homogentisate (M00044)
  Homoprotocatechuate degradation, homoprotocatechuate => 2-oxohept-3-enedioate (M00533)
